Anthocyanin biosynthesis in Lactobacillus kefiranofaciens subsp. kefiranofaciens DSM 5016 = JCM 6985
Subsystem of Lactobacillus kefiranofaciens subsp. kefiranofaciens DSM 5016 = JCM 6985 (Tjmoutinho/Lactobacillus), a genome-scale metabolic model of Lactobacillus kefiranofaciens subsp. kefiranofaciens DSM 5016 = JCM 6985. It holds 6 reactions and 1 gene.
The model file names no subsystems; reactions are grouped by the subsystem or pathway that their identifiers have in BiGG, VMH, KEGG or MetaCyc, so a group may be only a fragment of its pathway.

reaction | equation | compartment | EC | gene rule | PMID
hydroxycinnamoyl-CoA:anthocyanidin 3,5-diglucoside 5-O-glucoside-6'''-O-hydroxycinnamoyltransferase | 4-Coumaroyl-CoA + Pelargonin <=> CoA + Pelargonidin 3-O-beta-D-glucoside 5-O-(6-coumaroyl-beta-D-glucoside) | cytosol | 2.3.1.153 | 1423827_._3_._peg_._1507 | -
hydroxycinnamoyl-CoA:anthocyanidin 3,5-diglucoside 5-O-glucoside-6'''-O-hydroxycinnamoyltransferase | Caffeoyl-CoA + Cyanin <=> CoA + Cyanidin 3-glucoside 5-caffeoylglucoside | cytosol | 2.3.1.153 | 1423827_._3_._peg_._1507 | -
hydroxycinnamoyl-CoA:anthocyanidin 3,5-diglucoside 5-O-glucoside-6'''-O-hydroxycinnamoyltransferase | Caffeoyl-CoA + Delphin <=> CoA + Delphinidin 3-glucoside 5-caffoyl-glucoside | cytosol | 2.3.1.153 | 1423827_._3_._peg_._1507 | -
hydroxycinnamoyl-CoA:anthocyanidin 3,5-diglucoside 5-O-glucoside-6'''-O-hydroxycinnamoyltransferase | 4-Coumaroyl-CoA + Delphin <=> CoA + Delphinidin 3-O-beta-D-glucoside 5-O-(6-coumaroyl-beta-D-glucoside) | cytosol | 2.3.1.153 | 1423827_._3_._peg_._1507 | -
hydroxycinnamoyl-CoA:anthocyanidin 3,5-diglucoside 5-O-glucoside-6'''-O-hydroxycinnamoyltransferase | Caffeoyl-CoA + Pelargonin <=> CoA + Pelargonidin 3-glucoside 5-caffeoylglucoside | cytosol | 2.3.1.153 | 1423827_._3_._peg_._1507 | -
hydroxycinnamoyl-CoA:anthocyanidin 3,5-diglucoside 5-O-glucoside-6'''-O-hydroxycinnamoyltransferase | 4-Coumaroyl-CoA + Cyanin <=> CoA + Cyanidin 3-O-beta-D-glucoside 5-O-(6-coumaroyl-beta-D-glucoside) | cytosol | 2.3.1.153 | 1423827_._3_._peg_._1507 | -